AGORA2 Klebsiella pneumoniae subsp pneumoniae KPNIH6: Pentose phosphate pathway
Organism: Klebsiella pneumoniae subsp pneumoniae KPNIH6
31 reactions and 64 genes.
Reactions are grouped by the subsystem they have in other AGORA2 strains.

- ATP + 2-deoxy-D-ribose → 2-deoxy-D-ribose 5-phosphate(2-) + ADP + H+ in the cytoplasm. Deoxyribokinase (EC 2.7.1.15), encoded by WP_002886941.1 or WP_004153884.1 or KPNIH6_RS17105 or KPNIH6_RS22365 or KPNIH6_RS15595 or WP_002882537.1 or KPNIH6_RS17435. Rhea 30874; KEGG R02750; MetaNetX MNXR97781.
- 2-deoxy-D-ribose 5-phosphate(2-) ⇌ Acetaldehyde + Glyceraldehyde 3-phosphate in the cytoplasm. 2-Deoxy-D-ribose-5-phosphate acetaldehyde-lyase (EC 4.1.2.4), encoded by KPNIH6_RS21305 or KPNIH6_RS15725. MetaNetX MNXR50871.
- Glyceraldehyde 3-phosphate + Sedoheptulose 7-phosphate ⇌ D-Erythrose 4-phosphate + D-Fructose 6-phosphate in the cytoplasm. Transaldolase (EC 2.2.1.2), encoded by 1087445.3.1271_41.peg or 1087445.3.3555_41.peg or 1087445.3.843_41.peg. KEGG R01827; MetaNetX MNXR104715.
- Sedoheptulose 1,7-bisphosphate ⇌ Dihydroxyacetone phosphate + D-Erythrose 4-phosphate in the cytoplasm. Sedoheptulose 1,7-bisphosphate D-glyceraldehyde-3-phosphate-lyase (EC 4.1.2.13), encoded by KPNIH6_RS22360 or KPNIH6_RS19680 or KPNIH6_RS11080. MetaNetX MNXR2186.
- D-Erythrose 4-phosphate + D-xylulose 5-phosphate(2-) ⇌ D-Fructose 6-phosphate + Glyceraldehyde 3-phosphate in the cytoplasm. Transketolase (EC 2.2.1.1), encoded by 1087445.3.1634_42.peg or 1087445.3.2123_43.peg or 1087445.3.2124_44.peg or 1087445.3.3172_43.peg or 1087445.3.3173_44.peg or 1087445.3.844_42.peg. KEGG R01830; MetaNetX MNXR104869.
- H+ + Thiamine diphosphate + D-xylulose 5-phosphate(2-) ⇌ alpha,beta-Dihydroxyethyl-ThDP + Glyceraldehyde 3-phosphate in the cytoplasm. D-xylulose-5-phosphate:thiamin diphosphate glycolaldehydetransferase, encoded by WP_002891360.1.
- alpha-D-Ribose 5-phosphate + D-xylulose 5-phosphate(2-) ⇌ Glyceraldehyde 3-phosphate + Sedoheptulose 7-phosphate in the cytoplasm. Transketolase (EC 2.2.1.1), encoded by 1087445.3.1634_42.peg or 1087445.3.2123_43.peg or 1087445.3.2124_44.peg or 1087445.3.3172_43.peg or 1087445.3.3173_44.peg or 1087445.3.844_42.peg. MetaNetX MNXR104868.
- ATP + Sedoheptulose 7-phosphate → ADP + H+ + Sedoheptulose 1,7-bisphosphate in the cytoplasm. ATPSedoheptulose 7-phosphate 1-phosphotransferase (EC 2.7.1.11), encoded by KPNIH6_RS10010 or KPNIH6_RS10165. MetaNetX MNXR4174.
- 2-Deoxy-D-ribose 1-phosphate ⇌ 2-deoxy-D-ribose 5-phosphate(2-) in the cytoplasm. 2-Deoxy-D-Ribose 1-Phosphate 1, 5-Phosphomutase Ec:5.4.2.7, encoded by WP_004151380.1 or KPNIH6_RS21315 or KPNIH6_RS06785. MetaNetX MNXR4396.
- D-Glucose 6-phosphate + NADP+ → 6-phospho-D-glucono-1,5-lactone + H+ + NADPH in the cytoplasm. glucose 6-phosphate dehydrogenase, encoded by KPNIH6_RS12405 or WP_002911427.1.
- 6-phospho-D-glucono-1,5-lactone + H2O → 6-Phospho-D-gluconate + H+ in the cytoplasm. 6-Phosphogluconolactonase (EC 3.1.1.31), encoded by 1087445.3.3222_32.peg or 1087445.3.5324_32.peg. Rhea 12559; KEGG R02035; MetaNetX MNXR102539.
- 6-Phospho-D-gluconate → 2-Dehydro-3-deoxy-D-gluconate 6-phosphate + H2O in the cytoplasm. 6-phosphogluconate dehydratase (EC 4.2.1.12), encoded by 1087445.3.3112_2.peg. MetaNetX MNXR1874.
- 2-Dehydro-3-deoxy-D-gluconate 6-phosphate → Glyceraldehyde 3-phosphate + Pyruvate in the cytoplasm. 2-dehydro-3-deoxy-phosphogluconate aldolase (EC 4.1.2.14), no gene assigned.
- 6-Phospho-D-gluconate + NADP+ → CO2 + NADPH + D-ribulose 5-phosphate(2-) in the cytoplasm. Phosphogluconate Dehydrogenase (EC 1.1.1.351, 1.1.1.44), encoded by 1087445.3.5401_18.peg. Rhea 10119; KEGG R01528; MetaNetX MNXR100389.
- D-ribulose 5-phosphate(2-) ⇌ D-xylulose 5-phosphate(2-) in the cytoplasm. Ribulose 5-Phosphate 3-Epimerase (EC 5.1.3.1), encoded by KPNIH6_RS15735 or KPNIH6_RS09845 or WP_002920259.1 or KPNIH6_RS18750 or KPNIH6_RS01100 or WP_004152484.1. KEGG R01529; MetaNetX MNXR104083.
- alpha-D-Ribose 5-phosphate ⇌ D-ribulose 5-phosphate(2-) in the cytoplasm. Ribose-5-Phosphate Isomerase (EC 5.3.1.6), encoded by 1087445.3.1642_39.peg. MetaNetX MNXR104084.
- D-glucose [periplasm] + H2O [periplasm] + Ubiquinone-8 [cytoplasm] → D-gluconate [periplasm] + H+ [periplasm] + Ubiquinol-8 [cytoplasm]. Glucose dehydrogenase (ubiquinone-8 as acceptor), periplasmatic, no gene assigned.
- beta D-glucose + Menaquinone 8 ⇌ Gluconolactone + Menaquinol 8 in the cytoplasm. beta-D-Glucose:quinone 1-oxoreductase (menaquinone), encoded by 1087445.3.3920_17.peg.
- Gluconolactone + H2O ⇌ D-gluconate + H+ in the cytoplasm. D-Glucono-1,5-lactone lactonohydrolase (EC 3.1.1.17), encoded by WP_002914112.1. MetaNetX MNXR5689.
- FAD + D-gluconate → 2-Dehydro-D-gluconate + FADH2 in the cytoplasm. gluconate 2-dehydrogenase (acceptor) (EC 1.1.99.3), encoded by KPNIH6_RS04395 or KPNIH6_RS04390 or KPNIH6_RS04400. MetaNetX MNXR82947.
- D-gluconate + NADP+ ⇌ 2-Dehydro-D-gluconate + H+ + NADPH in the cytoplasm. D-gluconate:NAPD oxidoreductase (EC 1.1.1.215), encoded by WP_002908285.1 or WP_002908287.1. MetaNetX MNXR6884.
- D-gluconate → 2-Dehydro-3-deoxy-D-gluconate + H2O in the cytoplasm. Gluconate dehydratase (EC 4.2.1.39), encoded by WP_002917960.1. MetaNetX MNXR7637.
- ATP + D-gluconate → 6-Phospho-D-gluconate + ADP + H+ in the cytoplasm. gluconokinase (EC 2.7.1.12), encoded by WP_002920775.1 or KPNIH6_RS18520 or WP_002920775.1 or KPNIH6_RS18520. Rhea 19436; KEGG R01737; MetaNetX MNXR100390.
- beta D-glucose + Ubiquinone-8 → Gluconolactone + Ubiquinol-8 in the cytoplasm. beta-D-Glucose:quinone 1-oxoreductase (ubiquinone), irreversible, encoded by 1087445.3.3920_17.peg.
- Sedoheptulose + ATP ⇌ Sedoheptulose 1-phosphate + ADP + H+ in the cytoplasm. ATP:Sedoheptulose 1-Phosphotransferase (EC 2.7.1.3), encoded by KPNIH6_RS00685. KEGG R03819.
- alpha-D-Ribose 1-phosphate ⇌ alpha-D-Ribose 5-phosphate in the cytoplasm. Phosphopentomutase (EC 5.4.2.-, 5.4.2.2, 5.4.2.7), encoded by KPNIH6_RS21315 or WP_004151380.1 or KPNIH6_RS06785. MetaNetX MNXR103115.
- ATP + alpha-D-Ribose 5-phosphate ⇌ AMP + H+ + 5-Phospho-alpha-D-ribose 1-diphosphate in the cytoplasm. Phosphoribosylpyrophosphate Synthetase (EC 2.7.6.1), encoded by KPNIH6_RS04570 or WP_002910407.1 or WP_002915217.1. MetaNetX MNXR103215.
- ATP + D-ribose → ADP + H+ + alpha-D-Ribose 5-phosphate in the cytoplasm. Ribokinase (EC 2.7.1.15), encoded by KPNIH6_RS17105 or KPNIH6_RS22365 or WP_004153884.1 or WP_002886941.1 or KPNIH6_RS17435 or WP_002882537.1 or KPNIH6_RS15595. MetaNetX MNXR103431.
- ATP + D-ribulose → ADP + H+ + D-ribulose 5-phosphate(2-) in the cytoplasm. D-Ribulokinase (EC 2.7.1.47), encoded by KPNIH6_RS21710 or WP_002912697.1 or WP_002888368.1 or KPNIH6_RS11090 or WP_004151131.1 or KPNIH6_RS11070.
- ATP + L-Ribulose → ADP + H+ + L-Ribulose 5-phosphate in the cytoplasm. L-ribulokinase (L-ribulose) (EC 2.7.1.16), encoded by WP_002888368.1 or WP_002912697.1 or KPNIH6_RS21710. MetaNetX MNXR5448.
- ATP + D-xylulose → ADP + H+ + D-xylulose 5-phosphate(2-) in the cytoplasm. Xylulokinase (EC 2.7.1.17), encoded by KPNIH6_RS06355 or KPNIH6_RS15720 or KPNIH6_RS06635 or KPNIH6_RS11115. KEGG R01639; MetaNetX MNXR105255.